Cardiolipin Biosynthesis CL(18:0/18:0/20:5(5Z,8Z,11Z,14Z,17Z)/20:5(5Z,8Z,11Z,14Z,17Z)) (SMP0084453, PW085471)

Organism: Caenorhabditis elegans
Category: Metabolite Pathway / Metabolic

Description
Cardiolipin (CL) is an important component of the inner mitochondrial membrane where it constitutes about 20% of the total lipid composition. It is essential for the optimal function of numerous enzymes that are involved in mitochondrial energy metabolism (Wikipedia). Cardiolipin biosynthesis occurs mainly in the mitochondria, but there also exists an alternative synthesis route for CDP-diacylglycerol that takes place in the endoplasmic reticulum. This second route may supplement this pathway. All membrane-localized enzymes are coloured dark green in the image. First, dihydroxyacetone phosphate (or glycerone phosphate) from glycolysis is used by the cytosolic enzyme glycerol-3-phosphate dehydrogenase [NAD(+)] to synthesize sn-glycerol 3-phosphate. Second, the mitochondrial outer membrane enzyme glycerol-3-phosphate acyltransferase esterifies an acyl-group to the sn-1 position of sn-glycerol 3-phosphate to form 1-acyl-sn-glycerol 3-phosphate (lysophosphatidic acid or LPA). Third, the enzyme 1-acyl-sn-glycerol-3-phosphate acyltransferase converts LPA into phosphatidic acid (PA or 1,2-diacyl-sn-glycerol 3-phosphate) by esterifying an acyl-group to the sn-2 position of the glycerol backbone. PA is then transferred to the inner mitochondrial membrane to continue cardiolipin synthesis. Fourth, magnesium-dependent phosphatidate cytidylyltransferase catalyzes the conversion of PA into CDP-diacylglycerol. Fifth, CDP-diacylglycerol--glycerol-3-phosphate 3-phosphatidyltransferase synthesizes phosphatidylglycerophosphate (PGP). Sixth, phosphatidylglycerophosphatase and protein-tyrosine phosphatase dephosphorylates PGP to form phosphatidylglycerol (PG). Last, cardiolipin synthase catalyzes the synthesis of cardiolipin by transferring a phosphatidyl group from a second CDP-diacylglycerol to PG.

Proteins
Probable glycerol-3-phosphate dehydrogenase 2 (gpdh-2, P34517); Probable cardiolipin synthase (CMP-forming) (crls-1, O01916); Uncharacterized protein (F13D11.3, Q19388); CDP-diacylglycerol--glycerol-3-phosphate 3-phosphatidyltransferase (pgs-1, Q9BL79); Phosphatidate cytidylyltransferase (cdgs-1, P53439); Putative 1-acyl-sn-glycerol-3-phosphate acyltransferase acl-1 (acl-1, Q93841); Probable glycerol-3-phosphate acyltransferase, mitochondrial (acl-6, Q22949)

Metabolites
CDP-DG(18:0/18:0); CDP-DG(20:5(5Z,8Z,11Z,14Z,17Z)/20:5(5Z,8Z,11Z,14Z,17Z)); CL(18:0/18:0/20:5(5Z,8Z,11Z,14Z,17Z)/20:5(5Z,8Z,11Z,14Z,17Z)); Coenzyme A; Cytidine monophosphate; Cytidine triphosphate; Dihydroxyacetone phosphate; Glycerol 3-phosphate; Hydrogen Ion; LPA(18:0/0:0); NAD; NADH; PA(18:0/18:0); PG(18:0/18:0); PGP(18:0/18:0); Phosphate; Pyrophosphate; Stearoyl-CoA; Water

Reactions
1. NADH + Dihydroxyacetone phosphate + Hydrogen Ion => NAD + Glycerol 3-phosphate; catalysed by Glycerol-3-phosphate dehydrogenase [NAD(+)], cytoplasmic (gpdh-2)
2. Stearoyl-CoA + Glycerol 3-phosphate => Coenzyme A + LPA(18:0/0:0); catalysed by Probable glycerol-3-phosphate acyltransferase, mitochondrial (acl-6)
3. Stearoyl-CoA + LPA(18:0/0:0) => Coenzyme A + PA(18:0/18:0); catalysed by Putative 1-acyl-sn-glycerol-3-phosphate acyltransferase acl-1 (acl-1)
4. Transport: PA(18:0/18:0) [Mitochondrial Outer Membrane] => PA(18:0/18:0) [Mitochondrial Inner Membrane]
5. Cytidine triphosphate + PA(18:0/18:0) => Pyrophosphate + CDP-DG(18:0/18:0); catalysed by Phosphatidate cytidylyltransferase (cdgs-1); EC 2.7.7.41
6. CDP-DG(18:0/18:0) + Glycerol 3-phosphate => Cytidine monophosphate + PGP(18:0/18:0); catalysed by CDP-diacylglycerol--glycerol-3-phosphate 3-phosphatidyltransferase (pgs-1); EC 2.7.8.5
7. Water + PGP(18:0/18:0) => PG(18:0/18:0) + Phosphate; catalysed by Uncharacterized protein (F13D11.3)
8. PG(18:0/18:0) + CDP-DG(20:5(5Z,8Z,11Z,14Z,17Z)/20:5(5Z,8Z,11Z,14Z,17Z)) => Cytidine monophosphate + CL(18:0/18:0/20:5(5Z,8Z,11Z,14Z,17Z)/20:5(5Z,8Z,11Z,14Z,17Z)); catalysed by Probable cardiolipin synthase (CMP-forming) (crls-1)

Linked pathways
Glycolysis via Dihydroxyacetone phosphate

References
PMID 22409430, PMID 28978773, PMID 26121959, PMID 7906398, PMID 9851916, PMID 24449268